bile acid 7beta-dehydroxylation in an organism or community that the file does not name
Subsystem of filtered-Reactions.tbl (DriesClose/Validation-PaRMMoSaHN), a genome-scale metabolic model of an organism or community that the file does not name. It holds 6 reactions and 3 genes.

reaction | equation | compartment | EC | gene rule | PMID
rxn02890_c0: 3alpha-Hydroxy-5beta-cholanate:NAD+ oxidoreductase | NAD + Lithocholate ⇌ H+ + NADH + 3-Oxo-5beta-cholanate | cytosol | 1.1.1.52 | KDHFCO_01795 or KDHFCO_08510 | -
rxn21854_c0: 3,7,12-trioxo-5beta-cholanate dehydrogenase | NAD + Cholate ⇌ H+ + NADH + (5beta,7alpha,12alpha)-7,12-dihydroxy-3-oxocholan-24-oate | cytosol | 1.1.1.52 | KDHFCO_01795 or KDHFCO_08510 | -
rxn43871_c0 | H+ + NADH + 12-alpha-hydroxy-3 oxochol-4-enoate → NAD + (5beta,12alpha)-12-hydroxy-3-oxocholan-24-oate | cytosol | 1.3.1.114 | KDHFCO_01405 | -
rxn45097_c0: 3alpha-hydroxycholanate dehydrogenase (NAD+) utilizing DCA | NAD + Deoxycholate ⇌ H+ + NADH + (5beta,12alpha)-12-hydroxy-3-oxocholan-24-oate | cytosol | - | KDHFCO_01795 or KDHFCO_08510 | -
rxn90075_c0: 3-alpha hydroxysteroid dehydrogenase, NAD+ dependent | NAD [cytosol] + Cholate [extracellular space] ⇌ H+ [cytosol] + NADH [cytosol] + (5beta,7alpha,12alpha)-7,12-dihydroxy-3-oxocholan-24-oate [extracellular space] | several | 1.1.1.52 | KDHFCO_01795 or KDHFCO_08510 | -
rxn90082_c0: 3-dehydro-bile acid Δ4,6-reductase | H+ + NADH + 3-oxochol-4-en-24-oate-c0 → NAD + 3-Oxo-5beta-cholanate | cytosol | 1.3.1.114 | KDHFCO_01405 | -

Genes: KDHFCO_01795, KDHFCO_08510, KDHFCO_01405